Pyrimidine metabolism in Homo sapiens
Subsystem of blankName (saracardoso/Metabolic_Models), a genome-scale metabolic model of Homo sapiens. It holds 73 reactions and 75 genes.

1. MAR04030, EC 2.7.4.6
   ADP + CTP <-> ATP + CDP  (mitochondria)
   Genes: NME1-NME2 or NME3 or NME4 or NME5 or NME7 or NME6 or NME1 or NME2
   Evidence: PMID 132087

2. MAR04670, EC 2.7.4.6
   ADP + dCTP -> ATP + dCDP  (cytosol)
   Genes: NME1-NME2 or NME3 or NME4 or NME5 or NME7 or NME6 or NME1 or NME2
   Evidence: PMID 11768308, 2546816, 2832402 Closed in the default model.

3. MAR04512, EC 2.7.4.14
   ADP + dCDP <-> ATP + dCMP  (cytosol)
   Genes: CMPK1
   Evidence: PMID 10462544, 11912132

4. MAR04510, EC 3.1.3.5
   dCMP + H2O -> deoxycytidine + Pi  (cytosol)
   Genes: ACP3 or NT5C2 or NT5C1A or NT5C3A or NT5C or NT5E or NT5C3B or RBAK or NT5C1B or NT5M or NT5C1B-RDH14
   Evidence: PMID 11690631, 17405878, 6284244, 7999131 Closed in the default model.

5. MAR04513, EC 2.7.1.74
   ATP + deoxycytidine -> ADP + dCMP + H+  (cytosol)
   Genes: DCK
   Evidence: PMID 12036920, 1657002, 213049, 8399394, 9342341, 9593124

6. MAR04514, EC 3.5.4.14
   deoxycytidine + H2O -> deoxyuridine + NH3  (cytosol)
   Genes: AICDA or CDA Closed in the default model.

7. MAR06623, EC 2.7.1.21
   deoxyuridine + dGTP -> dGDP + dUMP + H+  (cytosol)
   Genes: TK1
   Evidence: PMID 11812127 Closed in the default model.

8. MAR04642, EC 3.1.3.-
   dUMP + H2O -> deoxyuridine + Pi  (cytosol)
   Genes: NT5C or NT5M Closed in the default model.

9. MAR04644, EC 2.1.1.45
   5,10-methylene-THF + dUMP <-> dihydrofolate + dTMP  (cytosol)
   Genes: TYMS
   Evidence: PMID 15375535, 15992031, 34155, 3567221, 8621617

10. MAR04056, EC 3.1.3.5, 3.1.3.35
   dTMP + H2O -> Pi + thymidine  (cytosol)
   Genes: ACP3 or NT5C2 or NT5C1A or NT5C3A or NT5C or NT5E or NT5C3B or RBAK or NT5C1B or NT5M or NT5C1B-RDH14
   Evidence: PMID 14235544, 15262124, 15990964 Closed in the default model.

11. MAR04485, EC 2.4.2.1, 2.4.2.4
   2-deoxy-D-ribose-1-phosphate + thymine <-> Pi + thymidine  (cytosol)
   Genes: TYMP or PNP
   Evidence: PMID 15262124, 15990964

12. MAR04637, EC 2.7.4.12, 2.7.4.9
   ADP + dTDP <-> ATP + dTMP  (cytosol)
   Genes: DTYMK
   Evidence: PMID 8845311

13. MAR04675, EC 2.7.4.6
   ATP + dUDP -> ADP + dUTP  (mitochondria)
   Genes: NME1-NME2 or NME3 or NME4 or NME5 or NME7 or NME6 or NME1 or NME2
   Evidence: PMID 132087 Closed in the default model.

14. MAR04643, EC 3.6.1.23, 3.6.1.19
   dUTP + H2O -> dUMP + H+ + PPi  (mitochondria)
   Genes: ITPA or DUT
   Evidence: PMID 8631816

15. MAR06621, EC 1.17.4.1
   dUTP + H2O + oxidized thioredoxin <-> thioredoxin + UTP  (mitochondria)
   Genes: (RRM2B and TXN2 and RRM1 and RRM2) or (RRM2B and TXN and RRM1 and RRM2)
   Evidence: PMID 6997299, 8483833

16. Ribonucleoside-Diphosphate Reductase (MAR02490), EC 1.17.4.1
   thioredoxin + UTP -> dUTP + H2O + oxidized thioredoxin  (mitochondria)
   Evidence: PMID 6997299, 8483833 Closed in the default model.

17. MAR06615, EC 2.7.4.6
   dADP + dTTP -> dATP + dTDP  (mitochondria)
   Genes: NME1-NME2 or NME3 or NME4 or NME5 or NME7 or NME6 or NME1 or NME2
   Evidence: PMID 3026468 Closed in the default model.

18. MAR06612, EC 2.7.4.9
   dADP + dTDP -> dATP + dTMP  (mitochondria)
   Genes: DTYMK
   Evidence: PMID 8024690 Closed in the default model.

19. MAR04484, EC 3.1.3.5, 3.1.3.35
   dTMP + H2O -> Pi + thymidine  (mitochondria)
   Genes: ACP3 or NT5C2 or NT5C1A or NT5C3A or NT5C or NT5E or NT5C3B or RBAK or NT5C1B or NT5M or NT5C1B-RDH14
   Evidence: PMID 14235544, 15262124, 15990964 Closed in the default model.

20. DTMP Kinase in Mitochondria (MAR08274)
   ATP + dTMP -> ADP + dTDP  (mitochondria)
   Genes: DTYMK
   Evidence: PMID 17403938

21. MAR06616, EC 2.7.4.6
   dADP + dTTP -> dATP + dTDP  (nucleus)
   Genes: NME1-NME2 or NME3 or NME4 or NME5 or NME7 or NME6 or NME1 or NME2
   Evidence: PMID 3026468 Closed in the default model.

22. MAR03793, EC 2.6.1.40
   2-methyl-3-oxopropanoate + alanine -> D-3-amino-isobutanoate + pyruvate  (mitochondria)
   Genes: AGXT2
   Evidence: PMID 5773299 Closed in the default model.

23. MAR03931, EC 1.8.1.9
   H+ + NADPH + oxidized thioredoxin -> NADP+ + thioredoxin  (cytosol)
   Genes: TXNRD2 or TXNRD3 or TXNRD1
   Evidence: PMID 10462449, 11060283, 15110392

24. MAR04008, EC 2.7.4.14, 2.7.4.4
   ADP + UDP <-> ATP + UMP  (cytosol)
   Genes: CMPK1
   Evidence: PMID 10462544, 11912132, 132087, 7581800, 8867780

25. MAR03970, EC 3.1.3.5
   H2O + UMP -> Pi + uridine  (cytosol)
   Genes: NT5C2 or NT5C1A or NT5C3A or NT5C or NT5E or NT5C3B or NT5C1B or NT5M or NT5C1B-RDH14 Closed in the default model.

26. MAR03969, EC 2.7.1.48
   ITP + uridine -> H+ + IDP + UMP  (cytosol)
   Genes: UCK1 or UCK2 Closed in the default model.

27. MAR04579, EC 2.4.2.3
   Pi + uridine <-> ribose-1-phosphate + uracil  (cytosol)
   Genes: UPP2 or UPP1
   Evidence: PMID 8339277

28. MAR04343, EC 2.4.2.9
   PRPP + uracil -> PPi + UMP  (cytosol)
   Genes: UPRT

29. MAR04345, EC 1.3.1.2
   5,6-Dihydrouracil + NADP+ <-> H+ + NADPH + uracil  (cytosol)
   Genes: DPYD
   Evidence: PMID 15450176, 8429016

30. MAR05299, EC 2.7.1.48
   ATP + uridine -> ADP + H+ + UMP  (cytosol)
   Genes: UCK1 or UCK2 or UCKL1
   Evidence: PMID 11306702, 9923963 Closed in the default model.

31. MAR05352, EC 2.7.1.48
   dUTP + uridine -> dUDP + H+ + UMP  (cytosol)
   Genes: UCK1 or UCK2 or UCKL1
   Evidence: PMID 11306702, 11494055, 64250, 9923963 Closed in the default model.

32. MAR04034, EC 6.3.5.5
   2 ATP + glutamine + H2O + HCO3- -> 2 ADP + carbamoyl-phosphate + glutamate + 2 H+ + Pi  (cytosol)
   Genes: CAD
   Evidence: PMID 2472341, 29209, 8089153 Closed in the default model.

33. MAR04050, EC 2.1.3.2
   H+ + N-carbamoyl-L-aspartate + Pi <-> aspartate + carbamoyl-phosphate  (cytosol)
   Genes: CAD
   Evidence: PMID 13319326, 29209

34. MAR04036, EC 4.1.1.23
   H+ + orotidine-5-phosphate -> CO2 + UMP  (cytosol)
   Genes: UMPS
   Evidence: PMID 856170, 8631878, 9042911 Closed in the default model.

35. MAR04059, EC 3.6.1.5, 3.6.1.6
   H2O + UDP -> H+ + Pi + UMP  (endoplasmic reticulum)
   Genes: ENTPD2 or ENTPD1 or ENTPD3 or CANT1 or ENTPD5 or ENTPD8 or ENTPD4 or ENTPD6
   Evidence: PMID 10858452

36. MAR04060, EC 3.6.1.5, 3.6.1.6
   H2O + UDP -> H+ + Pi + UMP  (extracellular)
   Genes: ENTPD2 or ENTPD1 or ENTPD3 or CANT1 or ENTPD5 or ENTPD8 or ENTPD4 or ENTPD6
   Evidence: PMID 10858452 Closed in the default model.

37. MAR04127, EC 3.6.1.8, 3.6.1.9, 3.6.1.45
   H2O + UDP-glucose -> glucose-1-phosphate + 2 H+ + UMP  (cytosol)
   Genes: ENPP3 or NUDT14 or ENPP1
   Evidence: PMID 11579996, 11946484, 12429023, 12846830, 1315502, 2822037, 2848456, 3001038, 4403504, 7532398, 7860751, 8001561 Closed in the default model.

38. MAR04177, EC 3.1.3.5
   CMP + H2O -> cytidine + Pi  (cytosol)
   Genes: ACP3 or NT5C2 or NT5C1A or NT5C3A or NT5C or NT5E or NT5C3B or RBAK or NT5C1B or NT5M or NT5C1B-RDH14
   Evidence: PMID 7479738 Closed in the default model.

39. MAR04182, EC 2.7.1.-
   cytidine + GTP -> CMP + GDP + H+  (cytosol)
   Genes: FAM20B or FN3KRP or NOL9 or FN3K or FGGY

40. MAR04580, EC 3.5.4.5
   cytidine + H2O -> NH3 + uridine  (cytosol)
   Genes: AICDA or CDA or APOBEC4
   Evidence: PMID 17066440, 17560270, 17640070, 17672864, 18306229 Closed in the default model.

41. MAR04676, EC 2.7.1.48
   cytidine + dUTP -> CMP + dUDP + H+  (cytosol)
   Genes: UCK1 or UCK2 or UCKL1
   Evidence: PMID 11306702, 9923963 Closed in the default model.

42. MAR04179, EC 3.1.3.5
   CMP + H2O -> cytidine + Pi  (extracellular)
   Genes: ACP3 or NT5C2 or NT5C1A or NT5C3A or NT5C or NT5E or NT5C3B or RBAK or NT5C1B or NT5M or NT5C1B-RDH14
   Evidence: PMID 7479738 Closed in the default model.

43. MAR04192, EC 3.6.1.5
   CTP + H2O -> CDP + H+ + Pi  (extracellular)
   Genes: ENTPD1 or ENTPD3 or ENTPD8
   Evidence: PMID 15652174, 16752921, 17095758

44. MAR04183, EC 3.6.1.5
   CDP + H2O -> CMP + H+ + Pi  (extracellular)
   Genes: ENTPD1 or ENTPD3 or ENTPD8
   Evidence: PMID 15652174, 16752921, 17095758 Closed in the default model.

45. MAR04210, EC 2.7.1.40
   H+ + PEP + UDP -> pyruvate + UTP  (cytosol)
   Genes: PKM or PKLR
   Evidence: PMID 1009117, 7154942

46. MAR06627, EC 2.7.1.40
   dTDP + H+ + PEP <-> dTTP + pyruvate  (cytosol)
   Genes: PKM or PKLR
   Evidence: PMID 8967971, 10585400

47. MAR06614, EC 2.7.4.6
   dADP + dTTP -> dATP + dTDP  (cytosol)
   Genes: NME1-NME2 or NME3 or NME4 or NME5 or NME7 or NME6 or NME1 or NME2
   Evidence: PMID 3026468 Closed in the default model.

48. MAR04635, EC 2.7.4.6
   ADP + dTTP -> ATP + dTDP  (cytosol)
   Genes: NME1-NME2 or NME3 or NME4 or NME5 or NME7 or NME6 or NME1 or NME2
   Evidence: PMID 132087 Closed in the default model.

49. MAR04006, EC 2.7.4.6
   ADP + UTP -> ATP + UDP  (cytosol)
   Genes: NME1-NME2 or NME3 or NME4 or NME5 or NME7 or NME6 or NME1 or NME2
   Evidence: PMID 132087 Closed in the default model.

50. MAR04032, EC 6.3.4.2
   ATP + NH3 + UTP -> ADP + CTP + H+ + Pi  (cytosol)
   Genes: CTPS2 or CTPS1
   Evidence: PMID 10064135, 7695960, 8365402, 932036 Closed in the default model.

51. MAR04028, EC 2.7.4.6
   ADP + CTP -> ATP + CDP  (cytosol)
   Genes: NME1-NME2 or NME3 or NME4 or NME5 or NME7 or NME6 or NME1 or NME2
   Evidence: PMID 132087 Closed in the default model.

52. MAR04194, EC 6.3.4.2
   ATP + glutamine + H2O + UTP -> ADP + CTP + glutamate + 2 H+ + Pi  (cytosol)
   Genes: CTPS2 or CTPS1
   Evidence: PMID 16820675, 932036 Closed in the default model.

53. MAR04211, EC 3.6.1.19
   H2O + UTP -> H+ + PPi + UMP  (extracellular)
   Genes: ITPA
   Evidence: PMID 15652174, 16752921, 17095758

54. MAR04346, EC 3.5.2.2
   5,6-Dihydrouracil + H2O -> 3-ureidopropionate + H+  (cytosol)
   Genes: DPYSL2 or DPYSL3 or DPYS
   Evidence: PMID 2827580 Closed in the default model.

55. MAR04470, EC 1.3.1.2
   H+ + NADH + thymine -> dihydrothymine + NAD+  (cytosol)
   Genes: DPYD
   Evidence: PMID 1260500, 8615641 Closed in the default model.

56. MAR04736, EC 3.5.2.2
   dihydrothymine + H2O -> 3-ureidoisobutyrate + H+  (cytosol)
   Genes: DPYS
   Evidence: PMID 17065093 Closed in the default model.

57. MAR04819, EC 3.5.1.6
   3-ureidoisobutyrate + H+ + H2O -> CO2 + D-3-amino-isobutanoate + NH3  (cytosol)
   Genes: UPB1
   Evidence: PMID 10542323, 3678231 Closed in the default model.

58. Beta-Ureidopropionase (D-3-Amino-Isobutanoate Forming) (MAR00096), EC 3.5.1.6
   3-ureidoisobutyrate + 2 H+ + H2O -> CO2 + D-3-amino-isobutanoate + NH4+  (cytosol)
   Genes: UPB1
   Evidence: PMID 11508704, 5773299 Closed in the default model.

59. MAR04471, EC 1.3.1.2
   H+ + NADH + thymine -> dihydrothymine + NAD+  (mitochondria)
   Genes: DPYD
   Evidence: PMID 1260500, 8615641 Closed in the default model.

60. MAR04472, EC 1.3.1.2
   H+ + NADPH + thymine -> dihydrothymine + NADP+  (cytosol)
   Genes: DPYD
   Evidence: PMID 15450176 Closed in the default model.

61. MAR04577, EC 2.4.2.10
   orotidine-5-phosphate + PPi -> orotate + PRPP  (cytosol)
   Genes: UMPS
   Evidence: PMID 6338005 Closed in the default model.

62. MAR04575, EC 1.3.5.2, 1.3.1.14
   (S)-dihydroorotate [cytosol] + ubiquinone [mitochondria] <-> orotate [cytosol] + ubiquinol [mitochondria]
   Genes: DHODH
   Evidence: PMID 184741, 199900, 216313, 2540819, 3733756, 6186531, 7196415, 8925840, 9179295

63. MAR04608, EC 3.5.2.3
   (S)-dihydroorotate + H2O <-> H+ + N-carbamoyl-L-aspartate  (cytosol)
   Genes: CAD
   Evidence: PMID 2903106, 4831620

64. MAR04672, EC 3.5.4.13
   dCTP + H2O -> dUTP + NH3  (cytosol) Closed in the default model.

65. MAR04673, EC 2.7.4.6
   ADP + dUTP -> ATP + dUDP  (cytosol)
   Genes: NME1-NME2 or NME3 or NME4 or NME5 or NME7 or NME6 or NME1 or NME2
   Evidence: PMID 132087 Closed in the default model.

66. DUTP Diphosphatase (MAR11398)
   dUTP + H2O -> dUMP + H+ + PPi  (cytosol) Closed in the default model.

67. MAR06622, EC 1.17.4.1
   thioredoxin + UTP -> dUTP + H2O + oxidized thioredoxin  (nucleus)
   Genes: (RRM2B and TXN2 and RRM1 and RRM2) or (RRM2B and TXN and RRM1 and RRM2)
   Evidence: PMID 6997299, 8483833

68. MAR06624, EC 2.7.1.21
   deoxyuridine + dGTP -> dGDP + dUMP + H+  (mitochondria)
   Genes: TK2
   Evidence: PMID 11812127

69. MAR08072
   2-deoxy-D-ribose-1-phosphate + H2O -> deoxyribose + Pi  (cytosol) Closed in the default model.

70. MAR08637
   cytosine + H2O -> NH3 + uracil  (cytosol)

71. 2-Deoxyguanosine 5-Triphosphate Pyrophosphohydrolase (MAR02120), EC 3.6.1.19
   H2O + dGTP <-> H+ + PPi + dGMP  (extracellular)
   Genes: ITPA
   Evidence: PMID 15652174, 16752921, 17095758

72. DTTP Nucleotidohydrolase (MAR02125), EC 3.6.1.39
   H2O + dTTP -> H+ + Pi + dTDP  (extracellular)
   Genes: ENTPD1 or ENTPD3 or ENTPD8
   Evidence: PMID 1320895, 6097526, 6297538 Closed in the default model.

73. DTDP Diphosphohydrolase (MAR02124), EC 3.6.1.5
   H2O + dTDP -> H+ + Pi + dTMP  (extracellular)
   Genes: ENTPD1 or ENTPD3 or ENTPD8
   Evidence: PMID 15652174, 16752921, 17095758 Closed in the default model.

Genes: NME1-NME2, NME3, NME4, NME5, NME7, NME6, NME1, NME2, AGXT2, TXNRD2, TXNRD3, TXNRD1, UCK1, UCK2, NT5C2, NT5C1A, NT5C3A, NT5C, NT5E, NT5C3B, NT5C1B, NT5M, NT5C1B-RDH14, CMPK1, CTPS2, CTPS1, CAD, UMPS, ACP3, RBAK, ENTPD2, ENTPD1, ENTPD3, CANT1, ENTPD5, ENTPD8, ENTPD4, ENTPD6, ENPP3, NUDT14, ENPP1, FAM20B, FN3KRP, NOL9, FN3K, FGGY, PKM, PKLR, ITPA, UPRT, DPYD, DPYSL2, DPYSL3, DPYS, TYMP, PNP, DCK, AICDA, CDA, UPP2, UPP1, APOBEC4, DHODH, DTYMK, DUT, TYMS, UCKL1, UPB1, RRM2B, TXN2, RRM1, RRM2, TXN, TK1, TK2